D-Alanine metabolism in Helicobacter pylori HUP-B14
Subsystem of Path2Models BMID000000142666, a genome-scale metabolic model of Helicobacter pylori HUP-B14. It holds 2 reactions and 2 genes.
The model assigns no subsystems; reactions are grouped by the KEGG pathway of their KEGG reaction, so a group may be only a fragment of its pathway. Arrows are two-way because the pipeline did not curate directions.

1. D-alanine:D-alanine ligase (ADP-forming) (MNXR614_i), EC 6.3.2.4
   H(+) + D-alanyl-D-alanine + ADP + phosphate ⇌ 2 D-alanine zwitterion + ATP  (intracellular)
   Genes: HPB14_02970
   KEGG R01150

2. alanine racemase (MNXR626_i), EC 5.1.1.1
   D-alanine zwitterion ⇌ L-alanine zwitterion  (intracellular)
   Genes: HPB14_04585
   KEGG R00401

Genes: HPB14_02970, HPB14_04585